One subsystem of C_perfringens_S107 (behzadk/ParaGEM), a genome-scale metabolic model of an organism or community that the file does not name: 6 reactions and 4 genes.
The model file names no subsystems; reactions are grouped by the subsystem or pathway that their identifiers have in BiGG, VMH, KEGG or MetaCyc, so a group may be only a fragment of its pathway.

reaction | equation | compartment | EC | gene rule | PMID
N-Acetylneuraminate pyruvate-lyase | N-Acetyl-D-mannosamine + H2O + Phosphoenolpyruvate => N-Acetylneuraminate + Phosphate | cytosol | 2.5.1.56 | - | -
Murein polymerizing transglycosylase | 2 Undecaprenyl-diphospho-N-acetylmuramoyl-(N-acetylglucosamine)-L-ala-D-glu-meso-2,6-diaminopimeloyl-D-ala-D-ala [cytosol] => 2 H+ [cytosol] + 2 Undecaprenyl diphosphate [cytosol] + Two linked disacharide pentapeptide murein units (uncrosslinked, middle of chain) [periplasm] | several | - | ABG83556_1 | -
Murein crosslinking transpeptidase 1A:(A2pm->D-ala) (periplasm) | Two linked disacharide pentapeptide murein units (uncrosslinked, middle of chain) => D-Alanine + Two disacharide linked murein units, pentapeptide crosslinked tetrapeptide (A2pm->D-ala) (middle of chain) | periplasm | - | ABG84701_1 | -
Murein D,D-carboxypeptidase (murein5px4p) (periplasm) | H2O + Two disacharide linked murein units, pentapeptide crosslinked tetrapeptide (A2pm->D-ala) (middle of chain) => D-Alanine + Two disacharide linked murein units, tetrapeptide corsslinked tetrapeptide (A2pm->D-ala) (middle of chain) | periplasm | 3.4.16.4 | ABG84364_1 or ABG84467_1 | -
Murein D,D-carboxypeptidase (murein5p5p) (periplasm) | H2O + Two linked disacharide pentapeptide murein units (uncrosslinked, middle of chain) => D-Alanine + Two linked disacharide pentapeptide and tetrapeptide murein units (uncrosslinked, middle of chain) | periplasm | 3.4.16.4 | ABG84364_1 or ABG84467_1 | -
Murein D,D-carboxypeptidase (murein5p4p) (periplasm) | H2O + Two linked disacharide pentapeptide and tetrapeptide murein units (uncrosslinked, middle of chain) => D-Alanine + Two linked disacharide tetrapeptide murein units (uncrosslinked, middle of chain) | periplasm | 3.4.16.4 | ABG84364_1 or ABG84467_1 | -

Genes: ABG84701_1, ABG84364_1, ABG84467_1, ABG83556_1

Subsystem: Murein Biosynthesis